One subsystem of 1496.3066.PATRIC.KEGGprot.bhi (csbl/cdifficile_diet_interactions), a genome-scale metabolic model of an organism or community that the file does not name: 16 reactions and 23 genes.
The model file names no subsystems; reactions are grouped by the subsystem or pathway that their identifiers have in BiGG, VMH, KEGG or MetaCyc, so a group may be only a fragment of its pathway.
The model names genes by KEGG entries, such as abra:BN85314460. These are probably homologs, not this organism's own genes.

1. chitobiose N-acetylglucosaminohydrolase, EC 3.2.1.52
   H2O + Chitobiose <=> 2 N-Acetyl-beta-D-glucosamine  (cytosol)
   Genes: abra:BN85314460

2. N-Acetyl-D-glucosamine-6-phosphate amidohydrolase, EC 3.5.1.25
   N-Acetyl-D-glucosamine 6-phosphate + H2O <=> Acetate + D-Glucosamine phosphate  (cytosol)
   Genes: cdf:CD630_34530 or tto:Thethe_02000 or psn:Pedsa_0732 or cdf:CD630_10100

3. Phosphoglucosamine Mutase, EC 5.4.2.10
   D-Glucosamine phosphate <=> D-Glucosamine1-phosphate  (cytosol)
   Genes: cdf:CD630_01190

4. Glucosamine-1-Phosphate N-Acetyltransferase, EC 2.3.1.157
   Acetyl-CoA + D-Glucosamine1-phosphate => CoA + H+ + N-Acetyl-D-glucosamine1-phosphate  (cytosol)
   Genes: cdf:CD630_35150

5. Udp-N-Acetylglucosamine Diphosphorylase, EC 2.7.7.23
   N-Acetyl-D-glucosamine1-phosphate + UTP <=> PPi + UDP-N-acetylglucosamine  (cytosol)
   Genes: cdf:CD630_35150

6. Udp-N-Acetylglucosamine Hydro-Lyase (Inverting; Udp-2-Acetamido-2,6-Dideoxy-Beta-L-Arabino-Hexos-4-Ulose-Forming), EC 4.2.1.115
   UDP-N-acetylglucosamine => UDP-2-acetamido-2,6-dideoxy-beta-L-arabino-4-hexulose + H2O  (cytosol)
   Genes: gah:GAH_01467

7. Phosphoenolpyruvate:Udp-N-Acetyl-D-Glucosamine 1-Carboxyvinyl-Transferase, EC 2.5.1.7
   UDP-N-acetylglucosamine + Phosphoenolpyruvate => UDP-N-acetylglucosamine enolpyruvate + Phosphate  (cytosol)
   Genes: pdc:CDIF630_00239 or sox:TM7x_02965

8. UDP-N-acetylmuramate:NADP+ oxidoreductase, EC 1.1.1.158, 1.3.1.98
   NADP + UDP-MurNAc <=> UDP-N-acetylglucosamine enolpyruvate + NADPH + H+  (cytosol)
   Genes: cdf:CD630_34020

9. UDP-N-acetylmuramate:NADP+ oxidoreductase, EC 1.1.1.158, 1.3.1.98
   UDP-MurNAc + NAD <=> NADH + H+ + UDP-N-acetylglucosamine enolpyruvate  (cytosol)
   Genes: cdf:CD630_34020

10. UDP-N-acetyl-D-glucosamine 2-epimerase, EC 5.1.3.14
   UDP-N-acetylglucosamine <=> UDP-N-acetyl-D-mannosamine  (cytosol)
   Genes: cdf:CD630_10330

11. Atp:D-Glucosamine 6-Phosphotransferase, EC 2.7.1.1, 2.7.1.8
   GLUM + ATP <=> ADP + H+ + D-Glucosamine phosphate  (cytosol)
   Genes: soh:D1869_12900

12. D-Glucosamine-6-Phosphate Aminohydrolase (Ketol Isomerizing), EC 3.5.99.6
   H2O + D-Glucosamine phosphate <=> NH3 + 6-O-phosphonato-beta-D-fructofuranose  (cytosol)
   Genes: cdf:CD630_10110

13. Protein-N(pai)-phosphohistidine:sugar N(pai)-phosphotransferase, EC 2.7.1.69
   N-Acetylmuramate + Protein N-pros-phosphohistidine <=> 2-acetamido-3-O-[(1R)-1-carboxylatoethyl]-2-deoxy-6-O-phosphonato-beta-D-glucopyranose + Protein histidine  (cytosol)
   Genes: cdc:CD196_2357 or cdf:CD630_30270 or cdf:CD630_31030 or pdc:CDIF630_03341

14. N-Acetyl-D-glucosamine 6-phosphate 2-epimerase, EC 5.1.3.9
   N-Acetyl-D-glucosamine 6-phosphate <=> N-Acetylmannosamine 6-phosphate  (cytosol)
   Genes: cdf:CD630_22410 or noe:CLI64_15455 or len:LEP3755_23670

15. N-Acetylneuraminate pyruvate-lyase (N-acetyl-D-mannosamine-forming), EC 4.1.3.3
   5-acetamido-3,5-dideoxy-D-glycero-beta-D-galacto-non-2-ulopyranosonate <=> N-Acetyl-D-mannosamine + Pyruvate  (cytosol)
   Genes: cdf:CD630_22400

16. acetyl-CoA:UDP-4-amino-4,6-dideoxy-N-acetyl-beta-L-altrosamine 4-N-acetyltransferase, EC 2.3.1.-, 2.3.1.202
   UDP-2-acetamido-4-amino-2,4,6-trideoxy-beta-L-altrose + Acetyl-CoA => UDP-2,4-bis(acetamido)-2,4,6-trideoxy-beta-L-altropyranose + CoA + H+  (cytosol)
   Genes: meq:MSWHS_1970

Subsystem: Amino sugar and nucleotide sugar metabolism